bin_38 (msysbio/microbetag): glycine biosynthesis II
Organism: an organism or community that the file does not name
3 reactions.
The model file names no subsystems; reactions are grouped by the subsystem or pathway that their identifiers have in BiGG, VMH, KEGG or MetaCyc, so a group may be only a fragment of its pathway.

1. RXN-8629, EC 1.8.1.4
   DIHYDROLIPOYL-GCVH + NAD -> PROTEIN-LIPOYLLYSINE + NADH + H+  (cytosol)

2. glycine:H-protein-lipoyllysine oxidoreductase (decarboxylating, acceptor-amino-methylating), EC 1.4.4.2
   Glycine + H+ + PROTEIN-LIPOYLLYSINE -> CO2 + AMINOMETHYLDIHYDROLIPOYL-GCVH  (cytosol)

3. [protein]-8-S-aminomethyldihydrolipoyllysine:tetrahydrofolate aminomethyltransferase (ammonia-forming), EC 2.1.2.10
   AMINOMETHYLDIHYDROLIPOYL-GCVH + Tetrahydrofolate -> NH3 + 5-10-Methylenetetrahydrofolate + DIHYDROLIPOYL-GCVH  (cytosol)